AGORA2 Yersinia enterocolitica subsp palearctica 105 5Rr: Vitamin B12 metabolism
Organism: Yersinia enterocolitica subsp palearctica 105 5Rr
32 reactions and 39 genes.

reaction | equation | compartment | EC | gene rule | PMID
Cobinamide adenyltransferase | ATP + Cobinamide + H+ <-> Adenosyl cobinamide + triphosphate(5-) | cytosol | 2.5.1.17 | YE105_RS19630 or YE105_RS11880 | -
Adenosyl cobinamide kinase | Adenosyl cobinamide + ATP -> Adenosyl cobinamide phosphate + ADP + H+ | cytosol | 2.7.1.156 | YE105_RS08290 or (YE105_RS11635 or WP_005164785.1) | -
Adenosyl cobinamide phosphate guanyltransferase | Adenosyl cobinamide phosphate + GTP + H+ -> Adenosine-GDP-cobinamide + Diphosphate | cytosol | 2.7.1.156 | 994476.3.1674_35.peg | -
Adenosylcobalamin 5-phosphate synthase | Adenosine-GDP-cobinamide + N1-(alpha-D-ribosyl)-5,6-dimethylbenzimidazole -> Adenosylcobalamin + GMP + H+ | cytosol | 3.1.3.73 | 994476.3.1675_37.peg | -
Adenosyl cobinamide kinase (GTP) | Adenosyl cobinamide + GTP -> Adenosyl cobinamide phosphate + GDP + H+ | cytosol | 2.7.1.156 | YE105_RS08290 or (WP_005164785.1 or YE105_RS11635) | -
NADH cobIIalamin oxidoreductase | 2 Cob(I)alamin + H+ + NAD+ <-> 2 Cob(II)alamin + NADH | cytosol | 1.16.1.4 | YE105_RS08115 | -
precorrin-3B C17-methyltransferase | S-Adenosyl-L-methionine + cobalt-precorrin 3 -> S-Adenosyl-L-homocysteine + cobalt-precorrin 4 | cytosol | 2.1.1.131 | 994476.3.1664_9.peg or 994476.3.1665_9.peg | -
S adenosyl L methionine precorrin 1 C methyltransferase | S-Adenosyl-L-methionine + Precorrin 1 <-> S-Adenosyl-L-homocysteine + dihydrosirohydrochlorin | cytosol | - | YE105_RS08090 or YE105_RS19645 or YE105_RS19265 or YE105_RS03930 | -
S adenosyl L methionine uroporphyrinogen III C methyltransferase | S-Adenosyl-L-methionine + Uroporphyrinogen III <-> S-Adenosyl-L-homocysteine + H+ + Precorrin 1 | cytosol | - | YE105_RS19265 or YE105_RS03930 or YE105_RS19645 or YE105_RS08090 | -
precorrin-2 C20-methyltransferase | S-Adenosyl-L-methionine + dihydrosirohydrochlorin -> S-Adenosyl-L-homocysteine + H+ + Precorrin 3 A | cytosol | 2.1.1.130 | 994476.3.1668.peg | -
sirohydrochlorin dehydrogenase (NAD) | dihydrosirohydrochlorin + NAD+ -> H+ + NADH + sirohydrochlorin | cytosol | 1.3.1.76, 2.1.1.107 | 994476.3.1633_2.peg or 994476.3.4004_1_2.peg or 994476.3.4004_1_2.peg or 994476.3.4088_2.peg or 994476.3.779_1_2.peg or 994476.3.779_1_2.peg | -
sirohydrochlorin cobaltochelatase, irreversible | Co2+ + sirohydrochlorin -> cobalt-precorrin 2 + H+ | cytosol | 4.99.1.3 | 994476.3.1667_3.peg | -
sirohydrochlorin ferrochelatase | Fe2+ + sirohydrochlorin -> 3 H+ + Siroheme | cytosol | 2.1.1.107, 1.3.1.76, 4.99.1.4 | YE105_RS08255 or YE105_RS19265 or YE105_RS03930 or WP_005163311.1 | -
Precorrin-5 C1-methyltransferase, step 2 | S-Adenosyl-L-methionine + Cobalt-precorrin-5b -> S-Adenosyl-L-homocysteine + cobalt-precorrin 6 | cytosol | - | 994476.3.1660_13.peg | -
precorrin-6A reductase | cobalt-precorrin 6 + H+ + NADPH -> cobalt-dihydro-precorrin 6 + NADP+ | cytosol | 1.3.1.54 | 994476.3.1666_15.peg | -
precorrin-6Y C5,15-methyltransferase (decarboxylating) | 2 S-Adenosyl-L-methionine + cobalt-dihydro-precorrin 6 -> 2 S-Adenosyl-L-homocysteine + CO2 + cobalt-precorrin 8 + H+ | cytosol | 2.1.1.132 | 994476.3.1661_21.peg | -
precorrin-8X methylmutase | cobalt-precorrin 8 <-> Cobyrinate | cytosol | 5.4.1.2 | 994476.3.1659_24.peg | -
Cob(II)yrinate a,c-diamide synthase (glutamine-hydrolysing) | 2 ATP + Cobyrinate + 2 L-glutamine + H2O -> 2 ADP + Cob(II)yrinate a,c diamide + 2 L-glutamate + H+ + Diphosphate | cytosol | 6.3.1.- | 994476.3.1657_27.peg | -
Oxygen Independent coproporphyrinogen-III oxidase | 2 S-Adenosyl-L-methionine + Coproporphyrinogen III -> 2 CO2 + 2 5-Deoxyadenosine + 2 L-methionine + Protoporphyrinogen IX | cytosol | 1.3.99.22 | YE105_RS00150 | -
protoporphyrinogen oxidase (anaerobic) | 3 Fumarate + Protoporphyrinogen IX -> Protoporphyrin + 3 Succinate | cytosol | 1.3.3.4 | YE105_RS01445 | -
cob(I)yrinic acid a,c-diamide adenosyltransferase | ATP + Cob(I)yrinate a,c diamide + H+ -> Adenosyl cobyrinate diamide + triphosphate(5-) | cytosol | 2.5.1.17 | 994476.3.1641_30.peg or 994476.3.2428_29.peg or 994476.3.4084_29.peg | -
adenosylcobyric acid synthase (glutamine-hydrolysing) | Adenosyl cobyrinate diamide + 4 ATP + 4 L-glutamine + 4 H2O -> adenosyl-cobyric acid + 4 ADP + 4 L-glutamate + 4 H+ + 4 phosphate | cytosol | 6.3.5.10 | 994476.3.1673.peg | -
adenosylcobinamide-phosphate synthase | adenosyl-cobyric acid + 1-Aminopropan-2-ol + ATP -> Adenosyl cobinamide + ADP + H+ + phosphate | cytosol | 6.3.1.10 | 994476.3.2679.peg | -
adenosylcobinamide-phosphate synthase | adenosyl-cobyric acid + D-1-Aminopropan-2-ol O-phosphate + ATP -> Adenosyl cobinamide phosphate + ADP + H+ + phosphate | cytosol | 6.3.1.10 | 994476.3.1658_33.peg | -
precorrin-3B C17-methyltransferase | S-Adenosyl-L-methionine + Precorrin 3B -> S-Adenosyl-L-homocysteine + 3 H+ + Precorrin 4 | cytosol | 2.1.1.131 | 994476.3.1664_9.peg or 994476.3.1665_9.peg | -
precorrin-4 C11-methyltransferase | S-Adenosyl-L-methionine + Precorrin 4 -> S-Adenosyl-L-homocysteine + H+ + Precorrin 5 | cytosol | 2.1.1.133 | 994476.3.1663.peg | -
precorrin-6A reductase | H+ + NADPH + Precorrin 6A -> NADP+ + Precorrin 6B | cytosol | 1.3.1.54 | 994476.3.1666_15.peg | -
precorrin-6Y C5,15-methyltransferase (decarboxylating) | 2 S-Adenosyl-L-methionine + Precorrin 6B -> 2 S-Adenosyl-L-homocysteine + CO2 + 2 H+ + Precorrin 8 | cytosol | 2.1.1.132 | 994476.3.1662_17.peg | -
precorrin-8X methylmutase | H+ + Precorrin 8 -> Hydrogenobyrinate | cytosol | 5.4.1.2 | 994476.3.1659_24.peg | -
Hydrogenobyrinate  <=> Hydrogenobyrinate a,c diamide | 2 ATP + 2 L-glutamine + H2O + Hydrogenobyrinate -> 2 ADP + 2 L-glutamate + H+ + Hydrogenobyrinate a,c diamide + Diphosphate | cytosol | 6.3.5.9, 6.3.5.11 | 994476.3.1657_27.peg | -
alpha-ribazole 5-phosphate phosphatase | N1-(5-Phospho-alpha-D-ribosyl)-5,6-dimethylbenzimidazole + H2O -> phosphate + N1-(alpha-D-ribosyl)-5,6-dimethylbenzimidazole | cytosol | 3.1.3.- | YE105_RS08300 | -
threonine-phosphate decarboxylase | H+ + L-Threonine O-3-phosphate -> D-1-Aminopropan-2-ol O-phosphate + CO2 | cytosol | 4.1.1.81 | 994476.3.1632.peg | -